1496.2747.PATRIC.KEGGprot.bhi (csbl/cdifficile_diet_interactions): Pentose and glucuronate interconversions
Organism: an organism or community that the file does not name
8 reactions and 16 genes.
The model file names no subsystems; reactions are grouped by the subsystem or pathway that their identifiers have in BiGG, VMH, KEGG or MetaCyc, so a group may be only a fragment of its pathway.
The model names genes by KEGG entries, such as cdf:CD630_22790. These are probably homologs, not this organism's own genes.

1. 2,3-cis-polyol(DPN) dehydrogenase (C3-5), EC 1.1.1.9
   Xylitol + NAD <-> D-Lyxulose + NADH + H+  (cytosol)
   Genes: cdf:CD630_22790 or cdf:CD630_04900 or cdf:CD630_23240 or cdf:CD630_23230

2. D-xylose aldose-ketose-isomerase, EC 5.3.1.5
   alpha-D-Xylose <-> D-Lyxulose  (cytosol)
   Genes: cdf:CD630_30640

3. Xylulokinase, EC 2.7.1.17
   ATP + D-Lyxulose <-> ADP + H+ + D-Xylulose5-phosphate  (cytosol)
   Genes: cdf:CD630_30650

4. L-ribulose-5-phosphate 4-epimerase, EC 5.1.3.4
   L-ribulose-5-phosphate <-> D-Xylulose5-phosphate  (cytosol)
   Genes: cdf:CD630_22780

5. D-Altronate Hydro-Lyase (2-Dehydro-3-Deoxy-D-Gluconate-Forming), EC 4.2.1.7
   D-Altronate -> 2-keto-3-deoxygluconate + H2O  (cytosol)
   Genes: cdf:CD630_30030 or cdf:CD630_30020 or cdf:CD630_28720 or cdf:CD630_28710

6. 2-Dehydro-3-Deoxy-D-Pentonate Glycolaldehyde-Lyase (Pyruvate-Forming), EC 4.1.2.28
   2-Dehydro-3-deoxy-D-xylonate <-> Glycolaldehyde + Pyruvate  (cytosol)
   Genes: cdf:CD630_30000 or lrs:PX52LOC_00995

7. GALU, EC 2.7.7.9
   UTP + Glucose-1-phosphate <-> PPi + UDP-glucose  (cytosol)
   Genes: cdf:CD630_34880 or cdf:CD630_27150

8. 2,5-dioxopentanoate:NADP+ 5-oxidoreductase, EC 1.2.1.26, 1.2.1.3
   2,5-Dioxopentanoate + H2O + NADP <-> NADPH + 2-Oxoglutarate + 2 H+  (cytosol)
   Genes: cdf:CD630_22060

Genes: cdf:CD630_22790, cdf:CD630_04900, cdf:CD630_23240, cdf:CD630_23230, cdf:CD630_30030, cdf:CD630_30020, cdf:CD630_28720, cdf:CD630_28710, cdf:CD630_30000, lrs:PX52LOC_00995, cdf:CD630_34880, cdf:CD630_27150, cdf:CD630_22780, cdf:CD630_30640, cdf:CD630_30650, cdf:CD630_22060